Glutathione metabolism in an organism or community that the file does not name
Subsystem of FNEB6-bin-4 (celawson87/reverseEcology), a genome-scale metabolic model of an organism or community that the file does not name. It holds 3 reactions and 11 genes.
The model file names no subsystems; reactions are grouped by the subsystem or pathway that their identifiers have in BiGG, VMH, KEGG or MetaCyc, so a group may be only a fragment of its pathway.

1. L cysteinylglycine dipeptidase, EC 3.4.11.1, 3.4.11.2, 3.4.11.23
   H2O + Cys-Gly <=> Glycine + L-Cysteine  (cytosol)
   Genes: (FNEB6-bin-4_CDS_3197 or FNEB6-bin-4_CDS_3999) or (FNEB6-bin-4_CDS_3988 or FNEB6-bin-4_CDS_3479) or FNEB6-bin-4_CDS_3332 or FNEB6-bin-4_CDS_4314

2. Glutathione:hydrogen-peroxide oxidoreductase, EC 1.11.1.9
   H2O2 + 2 GSH => 2 H2O + Oxidized glutathione  (cytosol)
   Genes: FNEB6-bin-4_CDS_2806 or FNEB6-bin-4_CDS_2806

3. Thiosulfate:thiol sulfurtransferase, EC 2.8.1.3
   2 GSH + H2S2O3 <=> H+ + Sulfite + Oxidized glutathione + H2S  (cytosol)
   Genes: FNEB6-bin-4_CDS_4747 or FNEB6-bin-4_CDS_4311 or FNEB6-bin-4_CDS_3568 or FNEB6-bin-4_CDS_4599